Pathway: Porphyrin metabolism - Acinetobacter sp. LUNF3
KEGG pathway acif00860
Organism: Acinetobacter sp. LUNF3 (Prokaryotes > Bacteria > other Gammaproteobacteria > Acinetobacter)
Derived from the reference map by orthology, which does not show that the pathway is active here.
Only part of this genome's gene assignments is listed here.
Class: Metabolism > Metabolism of cofactors and vitamins

Heme biosynthesis, plants and bacteria, glutamate => heme (module M00121, complete in this genome):
(1) L-Glutamate => L-Glutamyl-tRNA(Glu). tRNA(Glu) + L-Glutamate + ATP <=> L-Glutamyl-tRNA(Glu) + Diphosphate + AMP (R05578, EC 6.1.1.17). Catalysed by glutamyl-tRNA synthetase: gltX (MN200_14725).
(2) L-Glutamyl-tRNA(Glu) => (S)-4-Amino-5-oxopentanoate. L-Glutamyl-tRNA(Glu) + NADPH + H+ <=> (S)-4-Amino-5-oxopentanoate + tRNA(Glu) + NADP+ (R04109, EC 1.2.1.70). Catalysed by glutamyl-tRNA reductase: hemA (MN200_12050).
(3) (S)-4-Amino-5-oxopentanoate => 5-Aminolevulinate. 5-Aminolevulinate <=> (S)-4-Amino-5-oxopentanoate (R02272, EC 5.4.3.8). Catalysed by glutamate-1-semialdehyde 2,1-aminomutase: hemL (MN200_07055).
(4) 5-Aminolevulinate => Porphobilinogen. 2 5-Aminolevulinate <=> Porphobilinogen + 2 H2O (R00036, EC 4.2.1.24). Catalysed by porphobilinogen synthase: hemB (MN200_03760).
(5) Porphobilinogen => Hydroxymethylbilane. 4 Porphobilinogen + H2O <=> Hydroxymethylbilane + 4 Ammonia (R00084, EC 2.5.1.61). Catalysed by hydroxymethylbilane synthase: hemC (MN200_01470).
(6) Hydroxymethylbilane => Uroporphyrinogen III. Reaction R03165.
(7) Uroporphyrinogen III => Coproporphyrinogen III. Uroporphyrinogen III <=> Coproporphyrinogen III + 4 CO2 (R03197, EC 4.1.1.37). Catalysed by uroporphyrinogen decarboxylase: hemE (MN200_11550).
(8) Coproporphyrinogen III => Protoporphyrinogen IX. Coproporphyrinogen III + Oxygen <=> Protoporphyrinogen IX + 2 CO2 + 2 H2O (R03220, EC 1.3.3.3). Catalysed by coproporphyrinogen III oxidase: hemF (MN200_14325). Alternatively: Coproporphyrinogen III + 2 S-Adenosyl-L-methionine <=> Protoporphyrinogen IX + 2 CO2 + 2 L-Methionine + 2 5'-Deoxyadenosine (R06895, EC 1.3.98.3). Catalysed by oxygen-independent coproporphyrinogen III oxidase: hemN (MN200_14320).
(9) Protoporphyrinogen IX => Protoporphyrin. Reaction R03222 or R09489 or R12605.
(10) Protoporphyrin => Heme. Protoporphyrin + Fe2+ <=> Heme + 2 H+ (R00310, EC 4.98.1.1). Catalysed by protoporphyrin/coproporphyrin ferrochelatase: hemH (MN200_02110).

Siroheme biosynthesis, glutamyl-tRNA => siroheme (module M00846, partly present):
(1) L-Glutamyl-tRNA(Glu) => (S)-4-Amino-5-oxopentanoate. Reaction R04109 (hemA), as in step 2 of module M00121.
(2) (S)-4-Amino-5-oxopentanoate => 5-Aminolevulinate. Reaction R02272 (hemL), as in step 3 of module M00121.
(3) 5-Aminolevulinate => Porphobilinogen. Reaction R00036 (hemB), as in step 4 of module M00121.
(4) Porphobilinogen => Hydroxymethylbilane. Reaction R00084 (hemC), as in step 5 of module M00121.
(5) Hydroxymethylbilane => Uroporphyrinogen III. Reaction R03165.
(6) Uroporphyrinogen III => Precorrin 2. 2 S-Adenosyl-L-methionine + Uroporphyrinogen III <=> 2 S-Adenosyl-L-homocysteine + Precorrin 2 (R03194, EC 2.1.1.107). Catalysed by uroporphyrin-III C-methyltransferase / precorrin-2 dehydrogenase / sirohydrochlorin ferrochelatase: cysG (MN200_12245).
(7) Precorrin 2 => Sirohydrochlorin. Precorrin 2 + NAD+ <=> Sirohydrochlorin + NADH + H+ (R03947, EC 1.3.1.76). Catalysed by uroporphyrin-III C-methyltransferase / precorrin-2 dehydrogenase / sirohydrochlorin ferrochelatase: cysG.
(8) Sirohydrochlorin => Siroheme. Siroheme + 2 H+ <=> Fe2+ + Sirohydrochlorin (R02864, EC 4.99.1.4). Catalysed by uroporphyrin-III C-methyltransferase / precorrin-2 dehydrogenase / sirohydrochlorin ferrochelatase: cysG.

Further reactions:
* Adenosyl cobinamide => Adenosyl cobinamide phosphate. Adenosyl cobinamide + ATP <=> Adenosyl cobinamide phosphate + ADP (R05221, EC 2.7.1.156). Catalysed by adenosylcobinamide kinase / adenosylcobinamide-phosphate guanylyltransferase: cobU (MN200_10340).
* Adenosyl cobinamide => Adenosyl cobinamide phosphate. Adenosyl cobinamide + GTP <=> Adenosyl cobinamide phosphate + GDP (R06558, EC 2.7.1.156). Catalysed by adenosylcobinamide kinase / adenosylcobinamide-phosphate guanylyltransferase: cobU.
* Adenosyl cobinamide phosphate => Adenosine-GDP-cobinamide. Adenosyl cobinamide phosphate + GTP <=> Adenosine-GDP-cobinamide + Diphosphate (R05222, EC 2.7.7.62). Catalysed by adenosylcobinamide kinase / adenosylcobinamide-phosphate guanylyltransferase: cobU.
* Dimethylbenzimidazole => N1-(5-Phospho-alpha-D-ribosyl)-5,6-dimethylbenzimidazole. Nicotinate D-ribonucleotide + Dimethylbenzimidazole <=> Nicotinate + N1-(5-Phospho-alpha-D-ribosyl)-5,6-dimethylbenzimidazole + H+ (R04148, EC 2.4.2.21). Catalysed by nicotinate-nucleotide--dimethylbenzimidazole phosphoribosyltransferase: cobT (MN200_10335).
* Coproporphyrin III => Fe-coproporphyrin III. Fe-coproporphyrin III + 2 H+ <=> Coproporphyrin III + Fe2+ (R11329, EC 4.99.1.9). Catalysed by protoporphyrin/coproporphyrin ferrochelatase: hemH.
* Uroporphyrinogen I => Coproporphyrinogen I. Uroporphyrinogen I <=> Coproporphyrinogen I + 4 CO2 (R04972, EC 4.1.1.37). Catalysed by uroporphyrinogen decarboxylase: hemE.
* Fe2+ => Fe3+. Oxygen + 4 Fe2+ + 4 H+ <=> 4 Fe3+ + 2 H2O (R00078, EC 1.16.3.1). Catalysed by bacterioferritin: bfr (MN200_12680), bfr (MN200_14585).
* Heme => Heme O. Heme + H2O + trans,trans-Farnesyl diphosphate <=> Heme O + Diphosphate (R07411, EC 2.5.1.141). Catalysed by heme o synthase: cyoE (MN200_10075).

Modules complete in this genome:
* Heme biosynthesis, plants and bacteria, glutamate => heme (M00121)
